# Microbial metabolism in diverse environments - Geotalea uraniireducens (part 1 of 2)
KEGG pathway gur01120
Organism: Geotalea uraniireducens (Prokaryotes > Bacteria > Thermodesulfobacteriota > Geotalea)
The steps and any description are KEGG's general ones. This genome's genes are matched to them by orthology.
Class: Pathway map

Pentose phosphate pathway, non-oxidative phase, fructose-6P => ribose-5P (module M00007, complete in this genome)
Step 1: D-Fructose 6-phosphate + D-Glyceraldehyde 3-phosphate <=> D-Erythrose 4-phosphate + D-Xylulose 5-phosphate (R01067, EC 2.2.1.1). Catalysed by transketolase: Gura_0491, Gura_0492, Gura_0841, Gura_0970.
Step 2: D-Erythrose 4-phosphate + D-Fructose 6-phosphate <=> Sedoheptulose 7-phosphate + D-Glyceraldehyde 3-phosphate. Sedoheptulose 7-phosphate + D-Glyceraldehyde 3-phosphate <=> D-Erythrose 4-phosphate + D-Fructose 6-phosphate (R08575, EC 2.2.1.2). Catalysed by transaldolase: Gura_0705.
Step 3: Sedoheptulose 7-phosphate + D-Glyceraldehyde 3-phosphate <=> D-Ribose 5-phosphate + D-Xylulose 5-phosphate (R01641, EC 2.2.1.1). Catalysed by transketolase: Gura_0491, Gura_0492, Gura_0841, Gura_0970.
Step 4: D-Xylulose 5-phosphate <=> D-Ribulose 5-phosphate. D-Ribulose 5-phosphate <=> D-Xylulose 5-phosphate (R01529, EC 5.1.3.1). Catalysed by ribulose-phosphate 3-epimerase: Gura_0194.
Step 5: D-Ribulose 5-phosphate <=> D-Ribose 5-phosphate. D-Ribose 5-phosphate <=> D-Ribulose 5-phosphate (R01056, EC 5.3.1.6). Catalysed by ribose 5-phosphate isomerase B: Gura_1880.

Methylcitrate cycle (module M00982, complete in this genome)
Step 1: Oxaloacetate + Propanoyl-CoA <=> 2-Methylcitrate. 2-Methylcitrate + CoA <=> Propanoyl-CoA + Oxaloacetate + H2O (R00931, EC 2.3.3.5). Catalysed by 2-methylcitrate synthase: Gura_0072.
Step 2: 2-Methylcitrate <=> 2-Methyl-trans-aconitate. Reaction R11263. No gene is listed for this step.
Step 3: 2-Methyl-trans-aconitate <=> (Z)-But-2-ene-1,2,3-tricarboxylate. Reaction R11264. No gene is listed for this step.
* Alternative to steps 2-3: 2-Methylcitrate <=> (Z)-But-2-ene-1,2,3-tricarboxylate. 2-Methylcitrate <=> (Z)-But-2-ene-1,2,3-tricarboxylate + H2O (R04424, EC 4.2.1.79). Catalysed by 2-methylcitrate dehydratase: Gura_0073.
Step 4: (Z)-But-2-ene-1,2,3-tricarboxylate <=> (2S,3R)-3-Hydroxybutane-1,2,3-tricarboxylate. (2S,3R)-3-Hydroxybutane-1,2,3-tricarboxylate <=> (Z)-But-2-ene-1,2,3-tricarboxylate + H2O (R04425, EC 4.2.1.99). Catalysed by aconitate hydratase 2 / 2-methylisocitrate dehydratase: Gura_1939.
Step 5: (2S,3R)-3-Hydroxybutane-1,2,3-tricarboxylate <=> Succinate. (2S,3R)-3-Hydroxybutane-1,2,3-tricarboxylate <=> Pyruvate + Succinate (R00409, EC 4.1.3.30). Catalysed by methylisocitrate lyase: Gura_0071.
Step 6: Succinate <=> Fumarate. Quinone + Succinate <=> Hydroquinone + Fumarate (R02164, EC 1.3.5.1). Catalysed by succinate dehydrogenase flavoprotein subunit: Gura_3256; succinate dehydrogenase iron-sulfur subunit: Gura_3255; succinate dehydrogenase cytochrome b subunit: Gura_3257.
Step 7: Fumarate <=> (S)-Malate. (S)-Malate <=> Fumarate + H2O (R01082, EC 4.2.1.2). Catalysed by fumarate hydratase, class I: Gura_1651.
Step 8: (S)-Malate <=> Oxaloacetate. (S)-Malate + NAD+ <=> Oxaloacetate + NADH + H+ (R00342, EC 1.1.1.37). Catalysed by malate dehydrogenase: Gura_2193.

Phosphate acetyltransferase-acetate kinase pathway, acetyl-CoA => acetate (module M00579, complete in this genome)
Step 1: Acetyl-CoA <=> Acetyl phosphate. Acetyl-CoA + Orthophosphate <=> CoA + Acetyl phosphate (R00230, EC 2.3.1.8). Catalysed by phosphate acetyltransferase: Gura_3395; phosphate acetyltransferase: Gura_4028.
Step 2: Acetyl phosphate <=> Acetate. ATP + Acetate <=> ADP + Acetyl phosphate (R00315, EC 2.7.2.1). Catalysed by acetate kinase: Gura_0394, Gura_2656, Gura_3396.

CAM (Crassulacean acid metabolism), light (module M00169, complete in this genome)
Step 1: (S)-Malate <=> Pyruvate + CO2. (S)-Malate + NADP+ <=> Pyruvate + CO2 + NADPH + H+ (R00216, EC 1.1.1.40). Catalysed by malate dehydrogenase (oxaloacetate-decarboxylating)(NADP+): Gura_2073.
Step 2: Pyruvate <=> Phosphoenolpyruvate. ATP + Pyruvate + Orthophosphate <=> AMP + Phosphoenolpyruvate + Diphosphate (R00206, EC 2.7.9.1). Catalysed by pyruvate, orthophosphate dikinase: Gura_3671.

Reductive citrate cycle (Arnon-Buchanan cycle) (module M00173, partly present)
Step 1: Acetyl-CoA <=> Pyruvate. 2 Reduced ferredoxin + Acetyl-CoA + CO2 + 2 H+ <=> 2 Oxidized ferredoxin + Pyruvate + CoA (R01196, EC 1.2.7.1, 1.2.7.11). Catalysed by 2-oxoglutarate/2-oxoacid ferredoxin oxidoreductase subunit alpha: Gura_2191, Gura_2239; 2-oxoglutarate/2-oxoacid ferredoxin oxidoreductase subunit beta: Gura_2190, Gura_2238; pyruvate-ferredoxin/flavodoxin oxidoreductase: Gura_3483, Gura_4330. Alternatively: Pyruvate + CoA + Oxidized flavodoxin <=> Acetyl-CoA + CO2 + Reduced flavodoxin (R10866, EC 1.2.8.1). Catalysed by pyruvate-ferredoxin/flavodoxin oxidoreductase: Gura_3483, Gura_4330.
Step 2: Pyruvate <=> Phosphoenolpyruvate. ATP + Pyruvate + H2O <=> AMP + Phosphoenolpyruvate + Orthophosphate (R00199, EC 2.7.9.2). Catalysed by pyruvate, water dikinase: Gura_1291. Alternatively: Reaction R00206 (Gura_3671), as in step 2 of module M00169.
Step 3: Phosphoenolpyruvate <=> Oxaloacetate. Reaction R00345. No gene is listed for this step.
* Alternative to steps 2-3: Pyruvate <=> Oxaloacetate. ATP + Pyruvate + HCO3- <=> ADP + Orthophosphate + Oxaloacetate (R00344, EC 6.4.1.1). Catalysed by pyruvate carboxylase: Gura_2907.
Step 4: Oxaloacetate <=> (S)-Malate. Reaction R00342 (Gura_2193), as in step 8 of module M00982.
Step 5: (S)-Malate <=> Fumarate. Reaction R01082 (Gura_1651), as in step 7 of module M00982.
Step 6: Fumarate <=> Succinate. Reaction R02164 (Gura_3256, Gura_3255, Gura_3257), as in step 6 of module M00982.
Step 7: Succinate <=> Succinyl-CoA. ATP + Succinate + CoA <=> ADP + Orthophosphate + Succinyl-CoA (R00405, EC 6.2.1.5). Catalysed by succinyl-CoA synthetase alpha subunit: Gura_0156, Gura_3485, Gura_3999, Gura_4348; succinyl-CoA synthetase beta subunit: Gura_0155, Gura_3486, Gura_3998, Gura_4349.
Step 8: Succinyl-CoA <=> 2-Oxoglutarate. 2 Reduced ferredoxin + Succinyl-CoA + CO2 + 2 H+ <=> 2 Oxidized ferredoxin + 2-Oxoglutarate + CoA (R01197, EC 1.2.7.11, 1.2.7.3). Catalysed by 2-oxoglutarate/2-oxoacid ferredoxin oxidoreductase subunit alpha: Gura_2191, Gura_2239; 2-oxoglutarate/2-oxoacid ferredoxin oxidoreductase subunit beta: Gura_2190, Gura_2238; 2-oxoglutarate ferredoxin oxidoreductase subunit delta: Gura_2192, Gura_2240; 2-oxoglutarate ferredoxin oxidoreductase subunit gamma: Gura_2189, Gura_2237.
Step 9: 2-Oxoglutarate <=> Isocitrate. Isocitrate + NADP+ <=> 2-Oxoglutarate + CO2 + NADPH + H+ (R00267, EC 1.1.1.42). Catalysed by isocitrate dehydrogenase: Gura_2194.
Step 10: Isocitrate <=> cis-Aconitate. Isocitrate <=> cis-Aconitate + H2O (R01900, EC 4.2.1.3). Catalysed by aconitate hydratase: Gura_1265; aconitate hydratase 2 / 2-methylisocitrate dehydratase: Gura_1939.
Step 11: cis-Aconitate <=> Citrate. Citrate <=> cis-Aconitate + H2O (R01325, EC 4.2.1.3). Catalysed by aconitate hydratase: Gura_1265; aconitate hydratase 2 / 2-methylisocitrate dehydratase: Gura_1939.
Step 12: Citrate <=> (3S)-Citryl-CoA. Reaction R01322. No gene is listed for this step.
Step 13: (3S)-Citryl-CoA <=> Oxaloacetate + Acetyl-CoA. Reaction R00354. No gene is listed for this step.

Reductive pentose phosphate cycle (Calvin cycle) (module M00165, partly present)
Step 1: CO2 + D-Ribulose 1,5-bisphosphate <=> 3-Phospho-D-glycerate. Reaction R00024. No gene is listed for this step.
Step 2: 3-Phospho-D-glycerate <=> 3-Phospho-D-glyceroyl phosphate. ATP + 3-Phospho-D-glycerate <=> ADP + 3-Phospho-D-glyceroyl phosphate (R01512, EC 2.7.2.3). Catalysed by phosphoglycerate kinase: Gura_2060.
Step 3: 3-Phospho-D-glyceroyl phosphate <=> D-Glyceraldehyde 3-phosphate. D-Glyceraldehyde 3-phosphate + Orthophosphate + NAD+ <=> 3-Phospho-D-glyceroyl phosphate + NADH + H+ (R01061, EC 1.2.1.12). Catalysed by glyceraldehyde 3-phosphate dehydrogenase (phosphorylating): Gura_1570, Gura_2061, Gura_2659, Gura_4250.
Step 4: D-Glyceraldehyde 3-phosphate <=> Glycerone phosphate (R01015, EC 5.3.1.1). Catalysed by triosephosphate isomerase (TIM): Gura_2059.
Step 5: D-Glyceraldehyde 3-phosphate + Glycerone phosphate <=> D-Fructose 1,6-bisphosphate. D-Fructose 1,6-bisphosphate <=> Glycerone phosphate + D-Glyceraldehyde 3-phosphate (R01068, EC 4.1.2.13). Catalysed by fructose-bisphosphate aldolase, class II: Gura_3299.
Step 6: D-Fructose 1,6-bisphosphate <=> D-Fructose 6-phosphate. D-Fructose 1,6-bisphosphate + H2O <=> D-Fructose 6-phosphate + Orthophosphate (R00762, EC 3.1.3.11). Catalysed by fructose-1,6-bisphosphatase I: Gura_2378.
Step 7: D-Fructose 6-phosphate + D-Glyceraldehyde 3-phosphate <=> D-Erythrose 4-phosphate + D-Xylulose 5-phosphate. Reaction R01067 (Gura_0491, Gura_0492, Gura_0841, Gura_0970), as in step 1 of module M00007.
Step 8: D-Erythrose 4-phosphate + Glycerone phosphate <=> Sedoheptulose 1,7-bisphosphate. Sedoheptulose 1,7-bisphosphate <=> Glycerone phosphate + D-Erythrose 4-phosphate (R01829, EC 4.1.2.13). Catalysed by fructose-bisphosphate aldolase, class II: Gura_3299.
Step 9: From the product of step 7: D-Erythrose 4-phosphate + D-Fructose 6-phosphate <=> Sedoheptulose 7-phosphate + D-Glyceraldehyde 3-phosphate. Reaction R08575 (Gura_0705), as in step 2 of module M00007.
Step 10: From the product of step 8: Sedoheptulose 1,7-bisphosphate <=> Sedoheptulose 7-phosphate. Reaction R01845. No gene is listed for this step.
Step 11: Sedoheptulose 7-phosphate + D-Glyceraldehyde 3-phosphate <=> D-Ribose 5-phosphate + D-Xylulose 5-phosphate. Reaction R01641 (Gura_0491, Gura_0492, Gura_0841, Gura_0970), as in step 3 of module M00007.
Step 12: D-Ribose 5-phosphate <=> D-Ribulose 5-phosphate. Reaction R01056 (Gura_1880), as in step 5 of module M00007.
Step 13: From the product of step 11: D-Xylulose 5-phosphate <=> D-Ribulose 5-phosphate. Reaction R01529 (Gura_0194), as in step 4 of module M00007.
Step 14: D-Ribulose 5-phosphate <=> D-Ribulose 1,5-bisphosphate. Reaction R01523. No gene is listed for this step.

Pentose phosphate pathway (Pentose phosphate cycle) (module M00004, partly present)
Step 1: beta-D-Glucose 6-phosphate <=> D-Glucono-1,5-lactone 6-phosphate. Reaction R02736 or R10907. No gene is listed for this step.
Step 2: D-Glucono-1,5-lactone 6-phosphate <=> 6-Phospho-D-gluconate. Reaction R02035. No gene is listed for this step.
Step 3: 6-Phospho-D-gluconate <=> D-Ribulose 5-phosphate. Reaction R01528 or R10221. No gene is listed for this step.
Step 4: D-Ribulose 5-phosphate <=> D-Xylulose 5-phosphate. Reaction R01529 (Gura_0194), as in step 4 of module M00007.
Step 5: From the product of step 3: D-Ribulose 5-phosphate <=> D-Ribose 5-phosphate. Reaction R01056 (Gura_1880), as in step 5 of module M00007.
Step 6: D-Ribose 5-phosphate + D-Xylulose 5-phosphate <=> Sedoheptulose 7-phosphate + D-Glyceraldehyde 3-phosphate. Reaction R01641 (Gura_0491, Gura_0492, Gura_0841, Gura_0970), as in step 3 of module M00007.
Step 7: Sedoheptulose 7-phosphate + D-Glyceraldehyde 3-phosphate <=> D-Erythrose 4-phosphate + D-Fructose 6-phosphate. Reaction R08575 (Gura_0705), as in step 2 of module M00007.
Step 8: D-Erythrose 4-phosphate + D-Xylulose 5-phosphate <=> D-Fructose 6-phosphate + D-Glyceraldehyde 3-phosphate. Reaction R01067 (Gura_0491, Gura_0492, Gura_0841, Gura_0970), as in step 1 of module M00007.
Step 9: D-Fructose 6-phosphate <=> alpha-D-Glucose 6-phosphate. alpha-D-Glucose 6-phosphate <=> D-Fructose 6-phosphate (R13199, EC 5.3.1.9). Catalysed by glucose-6-phosphate isomerase: Gura_3752.
Step 10: alpha-D-Glucose 6-phosphate <=> beta-D-Glucose 6-phosphate (R02739, EC 5.3.1.9). Catalysed by glucose-6-phosphate isomerase: Gura_3752.

Reductive acetyl-CoA pathway (Wood-Ljungdahl pathway) (module M00377, partly present)
Step 1: CO2 <=> CO. CO + H2O + 2 Oxidized ferredoxin <=> CO2 + 2 Reduced ferredoxin + 2 H+ (R07157, EC 1.2.7.4). Catalysed by anaerobic carbon-monoxide dehydrogenase iron sulfur subunit: Gura_0616, Gura_2493; anaerobic carbon-monoxide dehydrogenase catalytic subunit: Gura_0618.
Step 2: From the substrate of step 1: CO2 <=> Formate. Formate + NADP+ <=> CO2 + NADPH + H+ (R00134, EC 1.17.1.10). Catalysed by formate dehydrogenase (NADP+) alpha subunit: Gura_3639; formate dehydrogenase (NADP+) beta subunit: Gura_3640.
Step 3: Formate + Tetrahydrofolate <=> 10-Formyltetrahydrofolate. Reaction R00943. No gene is listed for this step.
Step 4: 10-Formyltetrahydrofolate <=> 5,10-Methenyltetrahydrofolate. 5,10-Methenyltetrahydrofolate + H2O <=> 10-Formyltetrahydrofolate + H+ (R01655, EC 3.5.4.9). Catalysed by methylenetetrahydrofolate dehydrogenase (NADP+) / methenyltetrahydrofolate cyclohydrolase: Gura_1169.
Step 5: 5,10-Methenyltetrahydrofolate <=> 5,10-Methylenetetrahydrofolate. 5,10-Methylenetetrahydrofolate + NADP+ <=> 5,10-Methenyltetrahydrofolate + NADPH (R01220, EC 1.5.1.5). Catalysed by methylenetetrahydrofolate dehydrogenase (NADP+) / methenyltetrahydrofolate cyclohydrolase: Gura_1169.
Step 6: 5,10-Methylenetetrahydrofolate <=> 5-Methyltetrahydrofolate. 5-Methyltetrahydrofolate + NAD+ <=> 5,10-Methylenetetrahydrofolate + NADH + H+ (R07168, EC 1.5.1.54). Catalysed by methylenetetrahydrofolate reductase (NADH): Gura_1171; methionine synthase / methylenetetrahydrofolate reductase (NADH): Gura_0708.
Step 7: CO + 5-Methyltetrahydrofolate <=> Tetrahydrofolate + Acetyl-CoA. Reaction R02289 then R08433 or R10243. No gene is listed for this step.

Assimilatory sulfate reduction, sulfate => H2S (module M00176, partly present)
Step 1: Sulfate <=> Adenylyl sulfate. ATP + Sulfate <=> Diphosphate + Adenylyl sulfate (R00529, EC 2.7.7.4). Catalysed by bifunctional enzyme CysN/CysC: Gura_3828; sulfate adenylyltransferase subunit 1: Gura_3933; sulfate adenylyltransferase subunit 2: Gura_3830, Gura_3934.
Step 2: Adenylyl sulfate <=> 3'-Phosphoadenylyl sulfate. ATP + Adenylyl sulfate <=> ADP + 3'-Phosphoadenylyl sulfate (R00509, EC 2.7.1.25). Catalysed by adenylylsulfate kinase: Gura_3831; bifunctional enzyme CysN/CysC: Gura_3828.
Step 3: 3'-Phosphoadenylyl sulfate <=> Sulfite. Thioredoxin + 3'-Phosphoadenylyl sulfate <=> Thioredoxin disulfide + Sulfite + Adenosine 3',5'-bisphosphate (R02021, EC 1.8.4.8). Catalysed by phosphoadenosine phosphosulfate reductase: Gura_3935.
Step 4: Sulfite <=> Hydrogen sulfide. Reaction R00858 or R00859. No gene is listed for this step.

Further reactions
* Acetyl-CoA <=> Malonyl-CoA. ATP + Acetyl-CoA + HCO3- <=> ADP + Orthophosphate + Malonyl-CoA (R00742, EC 6.4.1.2). Catalysed by acetyl-CoA carboxylase, biotin carboxylase subunit: Gura_1826; acetyl-CoA carboxylase carboxyl transferase subunit alpha: Gura_2506; acetyl-CoA carboxylase carboxyl transferase subunit beta: Gura_3279; acetyl-CoA carboxylase biotin carboxyl carrier protein: Gura_1825.
* (S)-Methylmalonyl-CoA <=> (R)-Methylmalonyl-CoA. (R)-Methylmalonyl-CoA <=> (S)-Methylmalonyl-CoA (R02765, EC 5.1.99.1). Catalysed by methylmalonyl-CoA/ethylmalonyl-CoA epimerase: Gura_0655.
* (R)-Methylmalonyl-CoA <=> Succinyl-CoA (R00833, EC 5.4.99.2). Catalysed by methylmalonyl-CoA mutase, N-terminal domain: Gura_0654, Gura_3481; methylmalonyl-CoA mutase, C-terminal domain: Gura_2026, Gura_3482.
* Succinate semialdehyde <=> 4-Hydroxybutanoic acid. 4-Hydroxybutanoic acid + NADP+ <=> Succinate semialdehyde + H+ + NADPH (R09281, EC 1.1.1.-). Catalysed by glyoxylate/succinic semialdehyde reductase: Gura_0588.
* (S)-3-Hydroxybutanoyl-CoA <=> Acetoacetyl-CoA. (S)-3-Hydroxybutanoyl-CoA + NAD+ <=> Acetoacetyl-CoA + NADH + H+ (R01975, EC 1.1.1.35). Catalysed by 3-hydroxyacyl-CoA dehydrogenase: Gura_1591.
* Acetoacetyl-CoA <=> Acetyl-CoA. 2 Acetyl-CoA <=> CoA + Acetoacetyl-CoA (R00238, EC 2.3.1.16, 2.3.1.9). Catalysed by acetyl-CoA C-acetyltransferase: Gura_3043, Gura_4354; acetyl-CoA acyltransferase: Gura_1592.
* 2-Hydroxymuconate <=> gamma-Oxalocrotonate (R03966, EC 5.3.2.6). Catalysed by 4-oxalocrotonate tautomerase: Gura_2466.
* 2-Hydroxy-5-methyl-cis,cis-muconate <=> 2-Oxo-5-methyl-cis-muconate (R05389, EC 5.3.2.6). Catalysed by 4-oxalocrotonate tautomerase: Gura_2466.
* (2S)-Ethylmalonyl-CoA <=> (2R)-Ethylmalonyl-CoA (R09979, EC 5.1.99.1). Catalysed by methylmalonyl-CoA/ethylmalonyl-CoA epimerase: Gura_0655.
* Oxaloacetate + Acetyl-CoA <=> Citrate. Citrate + CoA <=> Acetyl-CoA + H2O + Oxaloacetate (R00351, EC 2.3.3.1, 2.3.3.5). Catalysed by citrate synthase: Gura_1576; 2-methylcitrate synthase: Gura_0072.
* Isocitrate <=> Oxalosuccinate. Isocitrate + NADP+ <=> Oxalosuccinate + NADPH + H+ (R01899, EC 1.1.1.42). Catalysed by isocitrate dehydrogenase: Gura_2194.
* Oxalosuccinate <=> 2-Oxoglutarate. Oxalosuccinate <=> 2-Oxoglutarate + CO2 (R00268, EC 1.1.1.42). Catalysed by isocitrate dehydrogenase: Gura_2194.
* 2-Oxoglutarate <=> L-Glutamate. L-Glutamate + NADP+ + H2O <=> 2-Oxoglutarate + Ammonia + NADPH + H+ (R00248, EC 1.4.1.13, 1.4.1.3, 1.4.1.4). Catalysed by glutamate dehydrogenase (NAD(P)+): Gura_2895; glutamate dehydrogenase (NADP+): Gura_2800; glutamate synthase (NADPH) large chain: Gura_0393; glutamate synthase (NADPH) small chain: Gura_2411.
* 5-Aminopentanoate <=> 5-Oxopentanoate. 5-Aminopentanoate + 2-Oxoglutarate <=> 5-Oxopentanoate + L-Glutamate (R02274, EC 2.6.1.48). Catalysed by 4-aminobutyrate aminotransferase / (S)-3-amino-2-methylpropionate transaminase / 5-aminovalerate transaminase: Gura_0119.
* 5-Oxopentanoate <=> Glutarate. 5-Oxopentanoate + NAD+ + H2O <=> Glutarate + NADH + H+ (R02401, EC 1.2.1.20). Catalysed by succinate-semialdehyde dehydrogenase / glutarate-semialdehyde dehydrogenase: Gura_0112.
* Glycine <=> L-Serine. 5,10-Methylenetetrahydrofolate + Glycine + H2O <=> Tetrahydrofolate + L-Serine (R00945, EC 2.1.2.1). Catalysed by glycine hydroxymethyltransferase: Gura_1881.
* Hydroxypyruvate <=> D-Glycerate. D-Glycerate + NAD+ <=> Hydroxypyruvate + NADH + H+ (R01388, EC 1.1.1.29). Catalysed by glycerate dehydrogenase: Gura_2789.
* 2-Phospho-D-glycerate <=> Phosphoenolpyruvate. 2-Phospho-D-glycerate <=> Phosphoenolpyruvate + H2O (R00658, EC 4.2.1.11). Catalysed by enolase 1/2/3: Gura_1780.
* Phenylacetic acid <=> Phenylacetyl-CoA. ATP + Phenylacetic acid + CoA <=> AMP + Diphosphate + Phenylacetyl-CoA (R02539, EC 6.2.1.30). Catalysed by phenylacetate-CoA ligase: Gura_2124, Gura_2133.
* (3S)-3-Hydroxyadipyl-CoA <=> 3-Oxoadipyl-CoA. (3S)-3-Hydroxyadipyl-CoA + NAD+ <=> 3-Oxoadipyl-CoA + NADH + H+ (R06941, EC 1.1.1.157). Catalysed by 3-hydroxybutyryl-CoA dehydrogenase: Gura_3042.
* 3-Oxoadipyl-CoA <=> Succinyl-CoA. Succinyl-CoA + Acetyl-CoA <=> CoA + 3-Oxoadipyl-CoA (R00829, EC 2.3.1.16). Catalysed by acetyl-CoA acyltransferase: Gura_1592.
* Coenzyme M 7-mercaptoheptanoylthreonine-phosphate heterodisulfide <=> Coenzyme B + Coenzyme M. Coenzyme B + Coenzyme M + 2 Oxidized ferredoxin <=> Coenzyme M 7-mercaptoheptanoylthreonine-phosphate heterodisulfide + 2 Reduced ferredoxin + 2 H+ (R11931, EC 1.8.7.3). Catalysed by heterodisulfide reductase subunit A2: Gura_0149, Gura_3583; heterodisulfide reductase subunit B2: Gura_0150, Gura_3582; heterodisulfide reductase subunit C2: Gura_0151, Gura_3581.
* Coenzyme M 7-mercaptoheptanoylthreonine-phosphate heterodisulfide <=> Coenzyme B + Coenzyme M. Coenzyme B + Coenzyme M + 2 Coenzyme F420 + 2 Reduced ferredoxin + 2 H+ <=> Coenzyme M 7-mercaptoheptanoylthreonine-phosphate heterodisulfide + 2 Reduced coenzyme F420 + 2 Oxidized ferredoxin (R11928, EC 1.8.98.4). Catalysed by heterodisulfide reductase subunit A2: Gura_0149, Gura_3583; heterodisulfide reductase subunit B2: Gura_0150, Gura_3582; heterodisulfide reductase subunit C2: Gura_0151, Gura_3581.
* Coenzyme M 7-mercaptoheptanoylthreonine-phosphate heterodisulfide <=> Coenzyme B + Coenzyme M. Coenzyme B + Coenzyme M + 2 Reduced ferredoxin + 2 H+ <=> Coenzyme M 7-mercaptoheptanoylthreonine-phosphate heterodisulfide + 2 Oxidized ferredoxin + 2 Hydrogen (R11943, EC 1.8.98.5). Catalysed by heterodisulfide reductase subunit A2: Gura_0149, Gura_3583; heterodisulfide reductase subunit B2: Gura_0150, Gura_3582; heterodisulfide reductase subunit C2: Gura_0151, Gura_3581; F420-non-reducing hydrogenase iron-sulfur subunit: Gura_0148, Gura_3584.
* Coenzyme M 7-mercaptoheptanoylthreonine-phosphate heterodisulfide <=> Coenzyme B + Coenzyme M. Coenzyme B + Coenzyme M + 2 Reduced ferredoxin + 2 CO2 + 2 H+ <=> Coenzyme M 7-mercaptoheptanoylthreonine-phosphate heterodisulfide + 2 Oxidized ferredoxin + 2 Formate (R11944, EC 1.8.98.6). Catalysed by formate dehydrogenase (coenzyme F420) beta subunit: Gura_0147; heterodisulfide reductase subunit A2: Gura_0149, Gura_3583; heterodisulfide reductase subunit B2: Gura_0150, Gura_3582; heterodisulfide reductase subunit C2: Gura_0151, Gura_3581; F420-non-reducing hydrogenase iron-sulfur subunit: Gura_0148, Gura_3584.
* Acetate <=> Acetyl-CoA. ATP + Acetate + CoA <=> AMP + Diphosphate + Acetyl-CoA (R00235, EC 6.2.1.1). Catalysed by acetyl-CoA synthetase: Gura_1608.
* (2R)-3-Sulfolactate <=> 3-Sulfopyruvate. (2R)-3-Sulfolactate + NAD+ <=> 3-Sulfopyruvate + NADH + H+ (R07136, EC 1.1.1.37). Catalysed by malate dehydrogenase: Gura_2193.
